A KEGG organism pathway
Organism: Labrys sp. KNU-23 (Prokaryotes > Bacteria > Alphaproteobacteria > Labrys) (part 11 of 11)
Projected from a reference pathway through KEGG orthologs, so not all of it need apply to this organism.

## Further reactions
- UDP-N-acetylmuramoyl-L-alanyl-gamma-D-glutamyl-L-lysine <=> UDPMurNAc(oyl-L-Ala-D-gamma-Glu-L-Lys-D-Ala-D-Ala). ATP + UDP-N-acetylmuramoyl-L-alanyl-gamma-D-glutamyl-L-lysine + D-Alanyl-D-alanine <=> ADP + Orthophosphate + UDPMurNAc(oyl-L-Ala-D-gamma-Glu-L-Lys-D-Ala-D-Ala) (R04573, EC 6.3.2.10). Catalysed by UDP-N-acetylmuramoyl-tripeptide--D-alanyl-D-alanine ligase: FZC33_25260.
- UDPMurNAc(oyl-L-Ala-D-gamma-Glu-L-Lys-D-Ala-D-Ala) <=> MurAc(oyl-L-Ala-D-gamma-Glu-L-Lys-D-Ala-D-Ala)-diphospho-undecaprenol. UDPMurNAc(oyl-L-Ala-D-gamma-Glu-L-Lys-D-Ala-D-Ala) + di-trans,poly-cis-Undecaprenyl phosphate <=> UMP + MurAc(oyl-L-Ala-D-gamma-Glu-L-Lys-D-Ala-D-Ala)-diphospho-undecaprenol (R05629, EC 2.7.8.13). Catalysed by phospho-N-acetylmuramoyl-pentapeptide-transferase: FZC33_13045.
- MurAc(oyl-L-Ala-D-gamma-Glu-L-Lys-D-Ala-D-Ala)-diphospho-undecaprenol <=> Undecaprenyl-diphospho-N-acetylmuramoyl-(N-acetylglucosamine)-L-alanyl-gamma-D-glutamyl-L-lysyl-D-alanyl-D-alanine. MurAc(oyl-L-Ala-D-gamma-Glu-L-Lys-D-Ala-D-Ala)-diphospho-undecaprenol + UDP-N-acetyl-alpha-D-glucosamine <=> Undecaprenyl-diphospho-N-acetylmuramoyl-(N-acetylglucosamine)-L-alanyl-gamma-D-glutamyl-L-lysyl-D-alanyl-D-alanine + UDP (R05662, EC 2.4.1.227). Catalysed by UDP-N-acetylglucosamine--N-acetylmuramyl-(pentapeptide) pyrophosphoryl-undecaprenol N-acetylglucosamine transferase: murG.
- XTP <=> Xanthosine 5'-phosphate. XTP + H2O <=> Xanthosine 5'-phosphate + Diphosphate (R02720, EC 3.6.1.66). Catalysed by XTP/dITP diphosphohydrolase: rdgB.
- Pantetheine <=> Pantetheine 4'-phosphate. ATP + Pantetheine <=> ADP + Pantetheine 4'-phosphate (R02971, EC 2.7.1.33). Catalysed by type I pantothenate kinase: FZC33_23325.
- UDP-N-acetylmuramoyl-L-alanine <=> UDP-N-acetylmuramate. ATP + UDP-N-acetylmuramate + L-Alanine <=> ADP + Orthophosphate + UDP-N-acetylmuramoyl-L-alanine (R03193, EC 6.3.2.8). Catalysed by UDP-N-acetylmuramate--alanine ligase: FZC33_13005.
- O-Acetyl-L-homoserine <=> L-Cystathionine. O-Acetyl-L-homoserine + L-Cysteine <=> L-Cystathionine + Acetate (R03217, EC 2.5.1.48). Catalysed by cystathionine gamma-synthase: metB.
- 4-Trimethylammoniobutanal <=> 4-Trimethylammoniobutanoate. 4-Trimethylammoniobutanal + NAD+ + H2O <=> 4-Trimethylammoniobutanoate + NADH + H+ (R03283, EC 1.2.1.3). Catalysed by aldehyde dehydrogenase (NAD+): FZC33_08650, FZC33_13405, FZC33_15510, FZC33_16595, FZC33_20195.
- 3-Hydroxyphenylacetate <=> 3,4-Dihydroxyphenylacetate. 3-Hydroxyphenylacetate + Oxygen + NADH + H+ <=> 3,4-Dihydroxyphenylacetate + NAD+ + H2O (R03299, EC 1.14.14.9). Catalysed by 4-hydroxyphenylacetate 3-monooxygenase: FZC33_03830, FZC33_08785.
- 2-Carboxy-2,5-dihydro-5-oxofuran-2-acetate <=> 3-Carboxy-cis,cis-muconate (R03307, EC 5.5.1.2). Catalysed by 3-carboxy-cis,cis-muconate cycloisomerase: FZC33_04750.
- 3-Carboxy-cis,cis-muconate <=> 3,4-Dihydroxybenzoate. 3,4-Dihydroxybenzoate + Oxygen <=> 3-Carboxy-cis,cis-muconate (R01631, EC 1.13.11.3). Catalysed by protocatechuate 3,4-dioxygenase, alpha subunit: pcaG (FZC33_04755); protocatechuate 3,4-dioxygenase, beta subunit: pcaH (FZC33_04760).
- L-Hydroxylysine <=> 5-Phosphooxy-L-lysine. GTP + L-Hydroxylysine <=> GDP + 5-Phosphooxy-L-lysine (R03378, EC 2.7.1.81). Catalysed by hydroxylysine kinase: FZC33_14685.
- 2-Carboxy-2,5-dihydro-5-oxofuran-2-acetate <=> 2-Oxo-2,3-dihydrofuran-5-acetate. 2-Carboxy-2,5-dihydro-5-oxofuran-2-acetate <=> 2-Oxo-2,3-dihydrofuran-5-acetate + CO2 (R03470, EC 4.1.1.44). Catalysed by 4-carboxymuconolactone decarboxylase: FZC33_02415, pcaC (FZC33_04765).
- 2',3'-Cyclic AMP <=> 3'-AMP. 2',3'-Cyclic AMP + H2O <=> 3'-AMP (R03537, EC 3.1.4.16). Catalysed by 2',3'-cyclic-nucleotide 2'-phosphodiesterase: FZC33_16135.
- 3'-AMP <=> Adenosine. 3'-AMP + H2O <=> Adenosine + Orthophosphate (R01562, EC 3.1.3.6). Catalysed by 5'/3'-nucleotidase: surE.
- 2',3'-Cyclic UMP <=> 3'-UMP. 2',3'-Cyclic UMP + H2O <=> 3'-UMP (R03538, EC 3.1.4.16). Catalysed by 2',3'-cyclic-nucleotide 2'-phosphodiesterase: FZC33_16135.
- 3'-UMP <=> Uridine. 3'-UMP + H2O <=> Uridine + Orthophosphate (R01877, EC 3.1.3.6). Catalysed by 5'/3'-nucleotidase: surE.
- Carbamate <=> Carbamoyl phosphate. ATP + Carbamate <=> ADP + Carbamoyl phosphate (R01395, EC 6.3.5.5). Catalysed by carbamoyl-phosphate synthase large subunit: carB; carbamoyl-phosphate synthase small subunit: carA.
- L-Selenocysteine <=> L-Alanine + Hydrogen selenide. L-Selenocysteine + Reduced acceptor <=> Hydrogen selenide + L-Alanine + Acceptor (R03599, EC 4.4.1.16). Catalysed by cysteine desulfurase / selenocysteine lyase: sufS (FZC33_21140), FZC33_33410.
- 2-Dehydro-3-deoxy-L-fuconate <=> L-Fuconate. L-Fuconate <=> 2-Dehydro-3-deoxy-L-fuconate + H2O (R03688, EC 4.2.1.68). Catalysed by L-fuconate dehydratase: FZC33_04395.
- Phylloquinone <=> Phylloquinol. Phylloquinone + NADH + H+ <=> Phylloquinol + NAD+ (R03816, EC 1.6.5.2). Catalysed by NAD(P)H dehydrogenase (quinone): FZC33_14350, FZC33_16540, FZC33_21845, FZC33_25765, FZC33_30370; NAD(P)H dehydrogenase (quinone): wrbA; NAD(P)H dehydrogenase (quinone): FZC33_06815, FZC33_26490.
- Glutaminyl-tRNA <=> L-Glutamyl-tRNA(Gln). Glutaminyl-tRNA + L-Glutamate + Orthophosphate + ADP <=> L-Glutamyl-tRNA(Gln) + L-Glutamine + ATP + H2O (R03905, EC 6.3.5.7). Catalysed by aspartyl-tRNA(Asn)/glutamyl-tRNA(Gln) amidotransferase subunit A: FZC33_03690, FZC33_05185, gatA (FZC33_10250); aspartyl-tRNA(Asn)/glutamyl-tRNA(Gln) amidotransferase subunit B: gatB (FZC33_10240); aspartyl-tRNA(Asn)/glutamyl-tRNA(Gln) amidotransferase subunit C: gatC (FZC33_10255).
- 2',3'-Cyclic CMP <=> 3'-CMP. 2',3'-Cyclic CMP + H2O <=> 3'-CMP (R03929, EC 3.1.4.16). Catalysed by 2',3'-cyclic-nucleotide 2'-phosphodiesterase: FZC33_16135.
- 3'-CMP <=> Cytidine. 3'-CMP + H2O <=> Cytidine + Orthophosphate (R02370, EC 3.1.3.6). Catalysed by 5'/3'-nucleotidase: surE.
- 2-Hydroxyglutarate <=> 2-Hydroxyglutaryl-CoA. Acetyl-CoA + 2-Hydroxyglutarate <=> Acetate + 2-Hydroxyglutaryl-CoA (R04000, EC 2.8.3.12). Catalysed by glutaconate CoA-transferase, subunit A: FZC33_07420; glutaconate CoA-transferase, subunit B: FZC33_07415.
- 3-Hydroxyisovaleryl-CoA <=> 3-Methylcrotonyl-CoA. 3-Hydroxyisovaleryl-CoA <=> 3-Methylcrotonyl-CoA + H2O (R04137, EC 4.2.1.17). Catalysed by enoyl-CoA hydratase: FZC33_29600; 3-hydroxyacyl-CoA dehydrogenase / enoyl-CoA hydratase / 3-hydroxybutyryl-CoA epimerase: FZC33_25940.
- Globoside <=> alpha-D-Galactosyl-(1->4)-beta-D-galactosyl-(1->4)-beta-D-glucosyl-(1<->1)-ceramide. alpha-D-Galactosyl-(1->4)-beta-D-galactosyl-(1->4)-beta-D-glucosyl-(1<->1)-ceramide + N-Acetyl-D-galactosamine <=> Globoside + H2O (R04184, EC 3.2.1.52). Catalysed by hexosaminidase: FZC33_29045.
- alpha-D-Galactosyl-(1->4)-beta-D-galactosyl-(1->4)-beta-D-glucosyl-(1<->1)-ceramide <=> Lactosylceramide. alpha-D-Galactosyl-(1->4)-beta-D-galactosyl-(1->4)-beta-D-glucosyl-(1<->1)-ceramide + H2O <=> D-Galactose + Lactosylceramide (R03618, EC 3.2.1.22). Catalysed by alpha-galactosidase: FZC33_06105, FZC33_23095.
- (2S,3S)-3-Hydroxy-2-methylbutanoyl-CoA <=> 2-Methylacetoacetyl-CoA. (2S,3S)-3-Hydroxy-2-methylbutanoyl-CoA + NAD+ <=> 2-Methylacetoacetyl-CoA + NADH + H+ (R04203, EC 1.1.1.35). Catalysed by 3-hydroxyacyl-CoA dehydrogenase / enoyl-CoA hydratase / 3-hydroxybutyryl-CoA epimerase: FZC33_25940.
- (2S,3S)-3-Hydroxy-2-methylbutanoyl-CoA <=> 2-Methylbut-2-enoyl-CoA. (2S,3S)-3-Hydroxy-2-methylbutanoyl-CoA <=> 2-Methylbut-2-enoyl-CoA + H2O (R04204, EC 4.2.1.17). Catalysed by enoyl-CoA hydratase: FZC33_29600; 3-hydroxyacyl-CoA dehydrogenase / enoyl-CoA hydratase / 3-hydroxybutyryl-CoA epimerase: FZC33_25940.
- 2-Methylbut-2-enoyl-CoA <=> (S)-2-Methylbutanoyl-CoA. (S)-2-Methylbutanoyl-CoA + Acceptor <=> 2-Methylbut-2-enoyl-CoA + Reduced acceptor (R03172, EC 1.3.8.7). Catalysed by acyl-CoA dehydrogenase: FZC33_23955.
- trans-3-Hydroxy-L-proline <=> 1-Pyrroline-2-carboxylate. trans-3-Hydroxy-L-proline <=> 1-Pyrroline-2-carboxylate + H2O (R04374, EC 4.2.1.77). Catalysed by trans-L-3-hydroxyproline dehydratase: FZC33_04690.
- N-Acetyl-D-galactosaminyl-(N-acetylneuraminyl)-D-galactosyl-D-glucosylceramide <=> GM3. N-Acetyl-D-galactosaminyl-(N-acetylneuraminyl)-D-galactosyl-D-glucosylceramide + H2O <=> GM3 + N-Acetyl-D-galactosamine (R04586, EC 3.2.1.52). Catalysed by hexosaminidase: FZC33_29045.
- Phenylpropanoate <=> cis-3-(Carboxy-ethyl)-3,5-cyclo-hexadiene-1,2-diol. Phenylpropanoate + Oxygen + NADH + H+ <=> cis-3-(Carboxy-ethyl)-3,5-cyclo-hexadiene-1,2-diol + NAD+ (R06782, EC 1.14.12.19). Catalysed by 3-phenylpropionate/trans-cinnamate dioxygenase ferredoxin reductase component: FZC33_06565, FZC33_30990; 3-phenylpropionate/trans-cinnamate dioxygenase ferredoxin component: FZC33_06585, FZC33_30995.
- 5-Hydroxyindoleacetaldehyde <=> 5-Hydroxyindoleacetate. 5-Hydroxyindoleacetaldehyde + NAD+ + H2O <=> 5-Hydroxyindoleacetate + H+ + NADH (R04903, EC 1.2.1.3). Catalysed by aldehyde dehydrogenase (NAD+): FZC33_08650, FZC33_13405, FZC33_15510, FZC33_16595, FZC33_20195.
- L-Selenocysteine <=> L-Selenocystathionine. O-Phosphorylhomoserine + L-Selenocysteine <=> L-Selenocystathionine + Orthophosphate (R04944, EC 2.5.1.48). Catalysed by cystathionine gamma-synthase: metB.
- L-Selenocystathionine <=> Selenohomocysteine. L-Selenocystathionine + H2O <=> Selenohomocysteine + Ammonia + Pyruvate (R04941, EC 4.4.1.13). Catalysed by cysteine-S-conjugate beta-lyase: metC.
- Selenohomocysteine <=> L-Selenomethionine. Selenohomocysteine + 5-Methyltetrahydropteroyltri-L-glutamate <=> L-Selenomethionine + Tetrahydropteroyltri-L-glutamate (R09365, EC 2.1.1.13, 2.1.1.14). Catalysed by 5-methyltetrahydrofolate--homocysteine methyltransferase: FZC33_18880, bmt, metH; 5-methyltetrahydropteroyltriglutamate--homocysteine methyltransferase: metE.
- L-Selenomethionine <=> Methaneselenol. L-Selenomethionine + H2O <=> Methaneselenol + Ammonia + 2-Oxobutanoate (R04770, EC 4.4.1.11). Catalysed by methionine-gamma-lyase: FZC33_09505, FZC33_12200.
- L-Selenomethionine <=> Selenomethionyl-tRNA(Met). ATP + L-Selenomethionine + tRNA(Met) <=> AMP + Diphosphate + Selenomethionyl-tRNA(Met) (R04773, EC 6.1.1.10). Catalysed by methionyl-tRNA synthetase: FZC33_09800.
- L-Selenocysteine <=> L-Selenocystathionine. O-Succinyl-L-homoserine + L-Selenocysteine <=> L-Selenocystathionine + Succinate (R04946, EC 2.5.1.48). Catalysed by cystathionine gamma-synthase: metB.
- GA2 <=> Lactosylceramide. GA2 + H2O <=> Lactosylceramide + N-Acetyl-D-galactosamine (R03492, EC 3.2.1.52). Catalysed by hexosaminidase: FZC33_29045.
- 2',3'-Cyclic GMP <=> Guanosine 3'-phosphate. 2',3'-Cyclic GMP + H2O <=> Guanosine 3'-phosphate (R05135, EC 3.1.4.16). Catalysed by 2',3'-cyclic-nucleotide 2'-phosphodiesterase: FZC33_16135.
- Guanosine 3'-phosphate <=> Guanosine. Guanosine 3'-phosphate + H2O <=> Guanosine + Orthophosphate (R02148, EC 3.1.3.6). Catalysed by 5'/3'-nucleotidase: surE.
- trans-3-Chloroacrylic acid <=> trans-3-Chloroallyl aldehyde. trans-3-Chloroallyl aldehyde + H2O <=> trans-3-Chloroacrylic acid + 2 H+ (R05237, EC 1.2.1.3). Catalysed by aldehyde dehydrogenase (NAD+): FZC33_08650, FZC33_13405, FZC33_15510, FZC33_16595, FZC33_20195.
- trans-3-Chloroallyl aldehyde <=> trans-3-Chloro-2-propene-1-ol. trans-3-Chloro-2-propene-1-ol + NAD+ <=> trans-3-Chloroallyl aldehyde + NADH + H+ (R05233, EC 1.1.1.1). Catalysed by S-(hydroxymethyl)glutathione dehydrogenase / alcohol dehydrogenase: FZC33_24725; alcohol dehydrogenase, propanol-preferring: FZC33_01400, FZC33_02875.
- cis-3-Chloroacrylic acid <=> cis-3-Chloroallyl aldehyde. cis-3-Chloroallyl aldehyde + H2O <=> cis-3-Chloroacrylic acid + 2 H+ (R05238, EC 1.2.1.3). Catalysed by aldehyde dehydrogenase (NAD+): FZC33_08650, FZC33_13405, FZC33_15510, FZC33_16595, FZC33_20195.
- cis-3-Chloroallyl aldehyde <=> cis-3-Chloro-2-propene-1-ol. cis-3-Chloro-2-propene-1-ol + NAD+ <=> cis-3-Chloroallyl aldehyde + NADH + H+ (R05234, EC 1.1.1.1). Catalysed by S-(hydroxymethyl)glutathione dehydrogenase / alcohol dehydrogenase: FZC33_24725; alcohol dehydrogenase, propanol-preferring: FZC33_01400, FZC33_02875.
- Chloroacetic acid <=> Chloroacetaldehyde. Chloroacetaldehyde + NAD+ + H2O <=> Chloroacetic acid + NADH + H+ (R05286, EC 1.2.1.3). Catalysed by aldehyde dehydrogenase (NAD+): FZC33_08650, FZC33_13405, FZC33_15510, FZC33_16595, FZC33_20195.
- Chloroacetic acid <=> Glycolate. Chloroacetic acid + H2O <=> Glycolate + Hydrochloric acid (R05287, EC 3.8.1.2). Catalysed by 2-haloacid dehalogenase: FZC33_04830, FZC33_17515, FZC33_34130.
- 2-Chloromaleylacetate <=> 2-Maleylacetate. 2-Chloromaleylacetate + NADH <=> 2-Maleylacetate + NAD+ + Cl- (R05355, EC 1.3.1.32). Catalysed by maleylacetate reductase: FZC33_07635.
- cis-2-Chloro-4-carboxymethylenebut-2-en-1,4-olide <=> 2-Chloromaleylacetate. cis-2-Chloro-4-carboxymethylenebut-2-en-1,4-olide + H2O <=> 2-Chloromaleylacetate (R05511, EC 3.1.1.45). Catalysed by carboxymethylenebutenolidase: FZC33_09430.
- 4-Chlorophenol <=> 4-Chlorocatechol. 4-Chlorophenol + Oxygen + NADPH + H+ <=> 4-Chlorocatechol + NADP+ + H2O (R05441, EC 1.14.13.20). Catalysed by 2,4-dichlorophenol 6-monooxygenase: FZC33_07665.
- 4-Chlorocatechol <=> 5-Chloro-2-hydroxymuconic semialdehyde. 4-Chlorocatechol + Oxygen <=> 5-Chloro-2-hydroxymuconic semialdehyde (R05406, EC 1.13.11.2). Catalysed by catechol 2,3-dioxygenase: FZC33_24695.
- 1-Carboxybiuret <=> Urea-1,3-dicarboxylate. 1-Carboxybiuret + H2O <=> Urea-1,3-dicarboxylate + Ammonia (R12333, EC 3.5.1.131). Catalysed by 1-carboxybiuret hydrolase: FZC33_33270.
- Biuret <=> Urea-1-carboxylate. Biuret + H2O <=> Urea-1-carboxylate + Ammonia (R05563, EC 3.5.1.84). Catalysed by biuret amidohydrolase: FZC33_09840, FZC33_17600, FZC33_24895, FZC33_30790.
- Cobalt-precorrin 3 <=> Cobalt-precorrin 4. Cobalt-precorrin 3 + S-Adenosyl-L-methionine <=> Cobalt-precorrin 4 + S-Adenosyl-L-homocysteine (R05809, EC 2.1.1.131). Catalysed by precorrin-3B C17-methyltransferase / cobalt-factor III methyltransferase: cobJ.
- Sorbitol 6-phosphate <=> Sorbose 1-phosphate. Sorbitol 6-phosphate + NADP+ <=> Sorbose 1-phosphate + NADPH + H+ (R03234, EC 1.1.1.-). Catalysed by L-sorbose 1-phosphate reductase: FZC33_05715.
- L-Allothreonine <=> Glycine. L-Allothreonine <=> Glycine + Acetaldehyde (R06171, EC 4.1.2.48). Catalysed by threonine aldolase: FZC33_20950.
- (R,R)-Tartaric acid <=> 2-Hydroxy-3-oxosuccinate. (R,R)-Tartaric acid + NAD+ <=> 2-Hydroxy-3-oxosuccinate + NADH + H+ (R06180, EC 1.1.1.93). Catalysed by tartrate dehydrogenase/decarboxylase / D-malate dehydrogenase: FZC33_04835.
- 2-Fluorobenzoate <=> 2-Fluorocyclohexadiene-cis,cis-1,2-diol-1-carboxylate. 2-Fluorobenzoate + NADH + H+ + Oxygen <=> 2-Fluorocyclohexadiene-cis,cis-1,2-diol-1-carboxylate + NAD+ (R08100, EC 1.14.12.10). Catalysed by benzoate/toluate 1,2-dioxygenase subunit alpha: FZC33_07210; benzoate/toluate 1,2-dioxygenase subunit beta: benB; benzoate/toluate 1,2-dioxygenase reductase component: FZC33_07200.
- 3-Fluorobenzoate <=> 5-Fluorocyclohexadiene-cis,cis-1,2-diol-1-carboxylate. 3-Fluorobenzoate + NADH + H+ + Oxygen <=> 5-Fluorocyclohexadiene-cis,cis-1,2-diol-1-carboxylate + NAD+ (R08109, EC 1.14.12.10). Catalysed by benzoate/toluate 1,2-dioxygenase subunit alpha: FZC33_07210; benzoate/toluate 1,2-dioxygenase subunit beta: benB; benzoate/toluate 1,2-dioxygenase reductase component: FZC33_07200.
- 5-Fluorocyclohexadiene-cis,cis-1,2-diol-1-carboxylate <=> 4-Fluorocatechol. 5-Fluorocyclohexadiene-cis,cis-1,2-diol-1-carboxylate + NAD+ <=> 4-Fluorocatechol + NADH + CO2 + H+ (R08112, EC 1.3.1.25). Catalysed by dihydroxycyclohexadiene carboxylate dehydrogenase: FZC33_07195.
- 4-Fluorocatechol <=> 3-Fluoro-cis,cis-muconate. 4-Fluorocatechol + Oxygen <=> 3-Fluoro-cis,cis-muconate (R08115, EC 1.13.11.1). Catalysed by catechol 1,2-dioxygenase: catA.
- 3-Fluoro-cis,cis-muconate <=> 4-Fluoromuconolactone (R08116, EC 5.5.1.1). Catalysed by muconate cycloisomerase: FZC33_07225.
- 4-Fluoromuconolactone <=> 2-Maleylacetate. 4-Fluoromuconolactone + H2O <=> 2-Maleylacetate + Hydrofluoric acid (R08121, EC 3.1.1.45). Catalysed by carboxymethylenebutenolidase: FZC33_09430.
- 4-Fluorobenzoate <=> 4-Fluorocyclohexadiene-cis,cis-1,2-diol-1-carboxylate. 4-Fluorobenzoate + NADH + H+ + Oxygen <=> 4-Fluorocyclohexadiene-cis,cis-1,2-diol-1-carboxylate + NAD+ (R08110, EC 1.14.12.10). Catalysed by benzoate/toluate 1,2-dioxygenase subunit alpha: FZC33_07210; benzoate/toluate 1,2-dioxygenase subunit beta: benB; benzoate/toluate 1,2-dioxygenase reductase component: FZC33_07200.
- 4-Fluorocyclohexadiene-cis,cis-1,2-diol-1-carboxylate <=> 4-Fluorocatechol. 4-Fluorocyclohexadiene-cis,cis-1,2-diol-1-carboxylate + NAD+ <=> 4-Fluorocatechol + NADH + CO2 + H+ (R08113, EC 1.3.1.25). Catalysed by dihydroxycyclohexadiene carboxylate dehydrogenase: FZC33_07195.
- FADH2 <=> FAD. FADH2 + NAD+ <=> FAD + NADH + H+ (R09748, EC 1.5.1.36). Catalysed by flavin-dependent trigonelline monooxygenase, reductase component: FZC33_05935.
- 1D-chiro-Inositol <=> 1-Keto-D-chiro-inositol. 1D-chiro-Inositol + NAD+ <=> 1-Keto-D-chiro-inositol + NADH + H+ (R09951, EC 1.1.1.369). Catalysed by myo-inositol 2-dehydrogenase / D-chiro-inositol 1-dehydrogenase: FZC33_02685, iolG, FZC33_06850.
- 1-Keto-D-chiro-inositol <=> 2,4,6/3,5-Pentahydroxycyclohexanone (R09952, EC 5.3.99.11). Catalysed by 2-keto-myo-inositol isomerase: FZC33_31010.
- Linamarin <=> Acetone cyanohydrin. Linamarin + H2O <=> Acetone cyanohydrin + beta-D-Glucose (R10040, EC 3.2.1.21). Catalysed by beta-glucosidase: FZC33_08560; beta-glucosidase: FZC33_15585.
- Furfural <=> 2-Furoate. Furfural + H2O + Oxygen <=> 2-Furoate + Hydrogen peroxide (R10212). Catalysed by 5-(hydroxymethyl)furfural/furfural oxidase: FZC33_06990.
- 2-Dehydro-3-deoxy-L-fuconate <=> 2,4-Diketo-3-deoxy-L-fuconate. 2-Dehydro-3-deoxy-L-fuconate + NAD+ <=> 2,4-Diketo-3-deoxy-L-fuconate + NADH + H+ (R10690, EC 1.1.1.434). Catalysed by 2-dehydro-3-deoxy-L-fuconate 4-dehydrogenase: FZC33_04390, FZC33_33010.
- Propane <=> Propan-2-ol. Propane + NADH + H+ + Oxygen <=> Propan-2-ol + NAD+ + H2O (R10702, EC 1.14.13.227). Catalysed by propane 2-monooxygenase large subunit: FZC33_06715; propane 2-monooxygenase small subunit: FZC33_06725; propane monooxygenase reductase component: FZC33_06720; propane monooxygenase coupling protein: FZC33_06730.
- Propan-2-ol <=> Acetone. Propan-2-ol + NAD+ <=> Acetone + NADH + H+ (R10703, EC 1.1.1.-). Catalysed by NAD+-dependent secondary alcohol dehydrogenase Adh1: FZC33_06695.
- Propane-1,2-diol <=> Hydroxyacetone. Propane-1,2-diol + NAD+ <=> Hydroxyacetone + NADH + H+ (R10717, EC 1.1.1.6). Catalysed by glycerol dehydrogenase: FZC33_16570.
- L-Allothreonine <=> L-2-Amino-3-oxobutanoic acid. L-Allothreonine + NADP+ <=> L-2-Amino-3-oxobutanoic acid + NADPH + H+ (R10851, EC 1.1.1.381). Catalysed by 3-hydroxy acid dehydrogenase / malonic semialdehyde reductase: FZC33_01165.
- (S)-2-Aminobutanoate <=> 2-Oxobutanoate. (S)-2-Aminobutanoate + 2-Oxoglutarate <=> 2-Oxobutanoate + L-Glutamate (R10991, EC 2.6.1.42). Catalysed by branched-chain amino acid aminotransferase: FZC33_28665, FZC33_31650.
- (S)-2-Aminobutanoate <=> gamma-L-Glutamyl-L-2-aminobutyrate. ATP + L-Glutamate + (S)-2-Aminobutanoate <=> ADP + Orthophosphate + gamma-L-Glutamyl-L-2-aminobutyrate (R10993, EC 6.3.2.2). Catalysed by glutamate---cysteine ligase: FZC33_15080.
- gamma-L-Glutamyl-L-2-aminobutyrate <=> Ophthalmate. ATP + gamma-L-Glutamyl-L-2-aminobutyrate + Glycine <=> ADP + Orthophosphate + Ophthalmate (R10994, EC 6.3.2.3). Catalysed by glutathione synthase: gshB.
- Oxamate <=> Oxalate. Oxamate + H2O <=> Oxalate + Ammonia (R11617, EC 3.5.1.126). Catalysed by oxamate amidohydrolase: FZC33_08005, FZC33_14230.
- H. pylori KDO2-lipid IVA <=> Stearoyl-KDO2-lipid IVA. Octadecanoyl-[acyl-carrier protein] + H. pylori KDO2-lipid IVA <=> Stearoyl-KDO2-lipid IVA + Acyl-carrier protein (R12193, EC 2.3.1.-). Catalysed by Kdo2-lipid IVA lauroyltransferase/acyltransferase: FZC33_08295, FZC33_09775.
- Acyl-[acyl-carrier protein] <=> Acyl phosphate. Acyl-[acyl-carrier protein] + Orthophosphate <=> Acyl phosphate + Acyl-carrier protein (R12240, EC 2.3.1.274). Catalysed by phosphate acyltransferase: plsX (FZC33_12480).
- Daidzin <=> Daidzein. Daidzin + H2O <=> Daidzein + beta-D-Glucose (R13051, EC 3.2.1.21). Catalysed by beta-glucosidase: FZC33_08560; beta-glucosidase: FZC33_15585.
- Acyl-[acyl-carrier protein] + Malonyl-[acyl-carrier protein] <=> 3-Oxoacyl-[acyl-carrier protein] + CO2 + Acyl-carrier protein (R02768, EC 2.3.1.179, 2.3.1.41). Catalysed by 3-oxoacyl-[acyl-carrier-protein] synthase I: fabB; 3-oxoacyl-[acyl-carrier-protein] synthase II: fabF.

## Other genes on the map
- ccoN (FZC33_05960): cytochrome-c oxidase, cbb3-type subunit I [K00404; EC 7.1.1.9]
- ccoO (FZC33_05965): cytochrome-c oxidase, cbb3-type subunit II [K00405]
- ccoP (FZC33_05975): cytochrome-c oxidase, cbb3-type subunit III [K00406]
- FZC33_05970: cbb3-type cytochrome c oxidase subunit 3 [K00407]
- petA (FZC33_28390): ubiquinol-cytochrome c reductase iron-sulfur subunit [K00411; EC 7.1.1.8]
- FZC33_13180: hypothetical protein [K00412]
- cydX (FZC33_33715): cytochrome bd-I oxidase subunit CydX [K00424; EC 7.1.1.7]
- FZC33_14645: F0F1 ATP synthase subunit A [K02108]
- FZC33_14655: F0F1 ATP synthase subunit B [K02109]
- FZC33_14660: ATP F0F1 synthase subunit B [K02109]
- FZC33_14650: F0F1 ATP synthase subunit C [K02110]
- FZC33_19990: F0F1 ATP synthase subunit alpha [K02111; EC 7.1.2.2, 7.2.2.1]
- atpD (FZC33_19975): F0F1 ATP synthase subunit beta [K02112; EC 7.1.2.2, 7.2.2.1]
- FZC33_19995: F0F1 ATP synthase subunit delta [K02113]
- FZC33_19970: F0F1 ATP synthase subunit epsilon [K02114]
- FZC33_19985: F0F1 ATP synthase subunit gamma [K02115]
- FZC33_15185: cytochrome c oxidase assembly protein [K02258]
- ctaD (FZC33_15170): cytochrome c oxidase subunit I [K02274; EC 7.1.1.9]
- coxB (FZC33_15165): cytochrome c oxidase subunit II [K02275; EC 7.1.1.9]
- FZC33_33535: hypothetical protein [K02275; EC 7.1.1.9]
- FZC33_15190: cytochrome c oxidase subunit 3 [K02276; EC 7.1.1.9]
- cyoC (FZC33_17715): cytochrome o ubiquinol oxidase subunit III [K02299]
- cyoD (FZC33_17710): cytochrome o ubiquinol oxidase subunit IV [K02300]
- FZC33_14515: ribose ABC transporter [K02431; EC 5.1.3.29]
- FZC33_13055: penicillin-binding protein 2 [K03587; EC 3.4.16.4]
- FZC33_17975: penicillin-binding protein 2 [K03587; EC 3.4.16.4]
- mtgA (FZC33_20005): monofunctional biosynthetic peptidoglycan transglycosylase [K03814; EC 2.4.99.28]
- FZC33_11580: NAD(P)/FAD-dependent oxidoreductase [K03885; EC 1.6.5.9]
- FZC33_25960: penicillin-binding protein [K05366; EC 2.4.99.28, 3.4.16.4]
- FZC33_29345: PBP1A family penicillin-binding protein [K05366; EC 2.4.99.28, 3.4.16.4]
- FZC33_33490: penicillin-binding protein 1A [K05366; EC 2.4.99.28, 3.4.16.4]
- pbpC (FZC33_31045): penicillin-binding protein 1C [K05367; EC 2.4.99.28]
- FZC33_09785: D-alanyl-D-alanine carboxypeptidase [K07258; EC 3.4.16.4]
- FZC33_09190: cytochrome c family protein [K08738]
- FZC33_19070: c-type cytochrome [K08738]
- FZC33_24815: cytochrome c family protein [K08738]
- FZC33_27010: cytochrome c family protein [K08738]

The pathway described above: Metabolic pathways - Labrys sp. KNU-23
KEGG pathway lne01100

## Modules complete in this genome
- Valine/isoleucine biosynthesis, pyruvate => valine / 2-oxobutanoate => isoleucine (M00019)
- Serine biosynthesis, glycerate-3P => serine (M00020)
- Cysteine biosynthesis, serine => cysteine (M00021)
- Shikimate pathway, phosphoenolpyruvate + erythrose-4P => chorismate (M00022)
- Tryptophan biosynthesis, chorismate => tryptophan (M00023)
- Tetrahydrofolate biosynthesis, GTP => THF (M00126)
- Histidine biosynthesis, PRPP => histidine (M00026)
- Ornithine biosynthesis, glutamate => ornithine (M00028)
- Pyrimidine degradation, uracil => beta-alanine, thymine => 3-aminoisobutanoate (M00046)
- De novo purine biosynthesis, PRPP + glutamine => IMP (M00048)
- Adenine ribonucleotide biosynthesis, IMP => ADP,ATP (M00049)
- Guanine ribonucleotide biosynthesis, IMP => GDP,GTP (M00050)
- Pyrimidine ribonucleotide biosynthesis, UMP => UDP/UTP,CDP/CTP (M00052)
- Cytochrome c oxidase, cbb3-type (M00156)
- Polyamine biosynthesis, arginine => ornithine => putrescine (M00134)
- Deoxyribonucleotide biosynthesis, ADP/GDP/CDP/UDP => dATP/dGTP/dCTP/dUTP (M00053)
- Leucine degradation, leucine => acetoacetate + acetyl-CoA (M00036)
- beta-Oxidation, acyl-CoA synthesis (M00086)
- C1-unit interconversion, prokaryotes (M00140)
- Cytochrome bd ubiquinol oxidase (M00153)
- Histidine degradation, histidine => N-formiminoglutamate => glutamate (M00045)
- NADH:quinone oxidoreductase, prokaryotes (M00144)
- Succinate dehydrogenase, prokaryotes (M00149)
- Citrate cycle, first carbon oxidation, oxaloacetate => 2-oxoglutarate (M00010)
- Citrate cycle, second carbon oxidation, 2-oxoglutarate => oxaloacetate (M00011)
- Glyoxylate cycle (M00012)
- Glycolysis, core module involving three-carbon compounds (M00002)
- Gluconeogenesis, oxaloacetate => fructose-6P (M00003)
- Pentose phosphate pathway (Pentose phosphate cycle) (M00004)
- PRPP biosynthesis, ribose-5P => PRPP (M00005)
- Pentose phosphate pathway, oxidative phase, glucose-6P => ribulose-5P (M00006)
- Glycolysis (Embden-Meyerhof pathway), glucose => pyruvate (M00001)
- NAD biosynthesis, aspartate => quinolinate => NAD (M00115)
- Glutathione biosynthesis, glutamate => glutathione (M00118)
- Pentose phosphate pathway, non-oxidative phase, fructose-6P => ribose-5P (M00007)
- Entner-Doudoroff pathway, glucose-6P => glyceraldehyde-3P + pyruvate (M00008)
- Citrate cycle (TCA cycle, Krebs cycle) (M00009)
- Proline biosynthesis, glutamate => proline (M00015)
- Lysine biosynthesis, succinyl-DAP pathway, aspartate => lysine (M00016)
- Methionine biosynthesis, aspartate => homoserine => methionine (M00017)
- Threonine biosynthesis, aspartate => homoserine => threonine (M00018)
- Biotin biosynthesis, pimeloyl-ACP/CoA => biotin (M00123)
- Propanoyl-CoA metabolism, propanoyl-CoA => succinyl-CoA (M00741)
- Assimilatory sulfate reduction, sulfate => H2S (M00176)
- Cytochrome c oxidase, prokaryotes (M00155)
- UDP-Glc biosynthesis, Glc => UDP-Glc (M00549)
- Galactonate degradation, De Ley-Doudoroff pathway, galactonate => glycerate-3P (M00552)
- Betaine biosynthesis, choline => betaine (M00555)
- Glycine cleavage system (M00621)
- Cytochrome o ubiquinol oxidase (M00417)
- Assimilatory nitrate reduction, nitrate => ammonia (M00531)
- Benzoate degradation, benzoate => catechol / methylbenzoate => methylcatechol (M00551)
- Trehalose biosynthesis, D-glucose-1P => trehalose (M00565)
- Catechol ortho-cleavage, catechol => 3-oxoadipate (M00568)
- Isoleucine biosynthesis, threonine => 2-oxobutanoate => isoleucine (M00570)
- F-type ATPase, prokaryotes and chloroplasts (M00157)
- Phosphate acetyltransferase-acetate kinase pathway, acetyl-CoA => acetate (M00579)
- Leucine biosynthesis, 2-oxoisovalerate => 2-oxoisocaproate (M00432)
- Fatty acid biosynthesis, initiation (M00082)
- Fatty acid biosynthesis, elongation (M00083)
- CAM (Crassulacean acid metabolism), dark (M00168)
- Pyruvate oxidation, pyruvate => acetyl-CoA (M00307)
- Phosphatidylcholine (PC) biosynthesis, PE => PC (M00091)
- Phosphatidylethanolamine (PE) biosynthesis, PA => PS => PE (M00093)
- CAM (Crassulacean acid metabolism), light (M00169)
- Arginine biosynthesis, ornithine => arginine (M00844)
- dTDP-L-Rha biosynthesis, Glc-1P => dTDP-L-Rha (M00793)
- Glycogen biosynthesis, glucose-1P => glycogen/starch (M00854)
- Lipoic acid biosynthesis, plants and bacteria, octanoyl-ACP => dihydrolipoyl-E2/H (M00881)
- Molybdenum cofactor biosynthesis, GTP => molybdenum cofactor (M00880)
- Pyrimidine deoxyribonucleotide biosynthesis, UDP => dTTP (M00938)
- Betaine degradation, bacteria, betaine => pyruvate (M00975)
- Proline degradation, proline => glutamate (M00970)
- Guanine ribonucleotide degradation, GMP => Urate (M00959)
- UDP-GlcNAc biosynthesis, prokaryotes, Fru-6P => UDP-GlcNAc (M00909)
- Adenine ribonucleotide degradation, AMP => Urate (M00958)
- Aerobactin biosynthesis, lysine => aerobactin (M00918)
- Ectoine degradation, ectoine => aspartate (M00919)
- UDP-MurNAc biosynthesis, Fru-6P => UDP-MurNAc (M00995)
- GDP-L-Fuc biosynthesis, GDP-Man => GDP-L-Fuc (M01016)
- PreQ1 biosynthesis, GTP => 7-Aminomethyl-7-deazaguanine (M00988)
- UDP-Xyl/L-Ara biosynthesis, UDP-Glc => UDP-Xyl => UDP-L-Ala (M00997)
- UDP-GlcA/GalA biosynthesis, UDP-Glc => UDP-GlcA => UDP-GalA (M00999)

## Related pathways
- Glycolysis / Gluconeogenesis; Citrate cycle (TCA cycle); Pentose phosphate pathway; Pentose and glucuronate interconversions; Fructose and mannose metabolism; Galactose metabolism; Ascorbate and aldarate metabolism; Fatty acid biosynthesis; Fatty acid degradation; Ubiquinone and other terpenoid-quinone biosynthesis; Oxidative phosphorylation; Arginine biosynthesis; Purine metabolism; Pyrimidine metabolism; Alanine, aspartate and glutamate metabolism; Glycine, serine and threonine metabolism; Monobactam biosynthesis; Cysteine and methionine metabolism; Valine, leucine and isoleucine degradation; Valine, leucine and isoleucine biosynthesis; Lysine biosynthesis; Lysine degradation; Penicillin and cephalosporin biosynthesis; Arginine and proline metabolism; Carbapenem biosynthesis; Histidine metabolism; Tyrosine metabolism; Phenylalanine metabolism; Chlorocyclohexane and chlorobenzene degradation; Benzoate degradation; Fluorobenzoate degradation; Furfural degradation; Tryptophan metabolism; Phenylalanine, tyrosine and tryptophan biosynthesis; Novobiocin biosynthesis; Phenazine biosynthesis; beta-Alanine metabolism; Taurine and hypotaurine metabolism; Phosphonate and phosphinate metabolism; Selenocompound metabolism; Cyanoamino acid metabolism; D-Amino acid metabolism; Glutathione metabolism; Starch and sucrose metabolism; Other glycan degradation; Amino sugar and nucleotide sugar metabolism; Streptomycin biosynthesis; Polyketide sugar unit biosynthesis; Acarbose and validamycin biosynthesis; Lipopolysaccharide biosynthesis; O-Antigen nucleotide sugar biosynthesis; Exopolysaccharide biosynthesis; Peptidoglycan biosynthesis; Teichoic acid biosynthesis; Glycerolipid metabolism; Inositol phosphate metabolism; Glycerophospholipid metabolism; Sphingolipid metabolism; Pyruvate metabolism; Dioxin degradation; Xylene degradation; Toluene degradation; Polycyclic aromatic hydrocarbon degradation; Chloroalkane and chloroalkene degradation; Naphthalene degradation; Aminobenzoate degradation; Glyoxylate and dicarboxylate metabolism; Propanoate metabolism; Styrene degradation; Butanoate metabolism; C5-Branched dibasic acid metabolism; One carbon pool by folate; Methane metabolism; Carbon fixation by Calvin cycle; Other carbon fixation pathways; Thiamine metabolism; Riboflavin metabolism; Vitamin B6 metabolism; Nicotinate and nicotinamide metabolism; Pantothenate and CoA biosynthesis; Biotin metabolism; Lipoic acid metabolism; Folate biosynthesis; Atrazine degradation; Porphyrin metabolism; Terpenoid backbone biosynthesis; Limonene degradation; Carotenoid biosynthesis; Pinene, camphor and geraniol degradation; Nitrogen metabolism; Sulfur metabolism; Caprolactam degradation; Degradation of flavonoids; Biosynthesis of various other secondary metabolites; Biosynthesis of various plant secondary metabolites; Biosynthesis of unsaturated fatty acids; Biosynthesis of siderophore group nonribosomal peptides
